Murein Recycling in an organism or community that the file does not name
Subsystem of lane121s003962_megahit (franciscozorrilla/soil_auxo), a genome-scale metabolic model of an organism or community that the file does not name. It holds 31 reactions and 24 genes.
The model file names no subsystems; reactions are grouped by the subsystem or pathway that their identifiers have in BiGG, VMH, KEGG or MetaCyc, so a group may be only a fragment of its pathway.

- H2O + Two disacharide linked murein units, tripeptide crosslinked tetrapeptide (A2pm->D-ala) (middle of chain) => Two linked disacharide tetrapeptide and tripeptide murein units (uncrosslinked, middle of chain) in the periplasm. Murein D,D-endopeptidase (murein3px4p) (periplasm), encoded by k141_63_flag_1_multi_6_0000_len_9518_4.
- Two linked disacharide tetrapeptide and tripeptide murein units (uncrosslinked, middle of chain) => N-Acetyl-D-glucosamine(anhydrous)N-Acetylmuramyl-tripeptide + N-Acetyl-D-glucosamine(anhydrous)N-Acetylmuramyl-tetrapeptide in the periplasm. Murein lytic transglycosylase (murein4p3p) (periplasm), encoded by k141_132_flag_1_multi_5_0000_len_4410_4 or k141_1479_flag_1_multi_4_0000_len_7605_3 or k141_357_flag_1_multi_5_0000_len_2890_2 or k141_494_flag_1_multi_5_0000_len_2257_1 or k141_756_flag_1_multi_5_0000_len_1675_1.
- N-Acetyl-D-glucosamine(anhydrous)N-Acetylmuramyl-tripeptide + H2O => L-alanine-D-glutamate-meso-2,6-diaminoheptanedioate + N-Acetyl-D-glucosamine(anhydrous)N-Acetylmuramic acid in the periplasm. N-Acetyl-D-glucosamine(anhydrous)N-Acetylmuramyl-tripeptide amidase (periplasm), encoded by k141_61_flag_1_multi_5_0000_len_3086_1.
- L-alanine-D-glutamate-meso-2,6-diaminoheptanedioate [periplasm] + ATP [cytosol] + H2O [cytosol] => L-alanine-D-glutamate-meso-2,6-diaminoheptanedioate [cytosol] + ADP [cytosol] + H+ [cytosol] + Phosphate [cytosol]. Tripeptide (LalaDgluMdap) transport via ABC system (periplasm), encoded by k141_1286_flag_1_multi_6_0000_len_11054_7 and k141_1286_flag_1_multi_6_0000_len_11054_8 and k141_565_flag_1_multi_4_0000_len_10456_2 and k141_565_flag_1_multi_4_0000_len_10456_3 and k141_797_flag_1_multi_5_0000_len_5689_6.
- L-alanine-D-glutamate-meso-2,6-diaminoheptanedioate + H2O => Meso-2,6-Diaminoheptanedioate + L-alanine-D-glutamate in the cytosol. L-alanyl-gamma-D-glutamyl-meso-diaminopimelate hydrolase, no gene assigned.
- L-alanine-D-glutamate <=> L-alanine-L-glutamate in the cytosol. L-alanyl-gamma-glutamate epimerase (EC 5.1.1.20), encoded by k141_948_flag_0_multi_4_9929_len_6891_4.
- L-alanine-L-glutamate + H2O => L-Alanine + L-Glutamate in the cytosol. L-alanyl-gamma-L-glutamate peptidase (EC 3.4.13.18), no gene assigned.
- L-alanine-D-glutamate-meso-2,6-diaminoheptanedioate + ATP + UDP-N-acetylmuramate => ADP + H+ + Phosphate + UDP-N-acetylmuramoyl-L-alanyl-D-gamma-glutamyl-meso-2,6-diaminopimelate in the cytosol. UDP-N-acetylmuramate:L-alanyl-gamma-D-glutamyl-meso-diaminopimelate ligase, no gene assigned.
- N-Acetyl-D-glucosamine(anhydrous)N-Acetylmuramyl-tripeptide [periplasm] + H+ [periplasm] => N-Acetyl-D-glucosamine(anhydrous)N-Acetylmuramyl-tripeptide [cytosol] + H+ [cytosol]. GlcNAc-anhMurNAc tripeptide transport in via proton symport (periplasm), no gene assigned.
- N-Acetyl-D-glucosamine(anhydrous)N-Acetylmuramyl-tripeptide + H2O => L-alanine-D-glutamate-meso-2,6-diaminoheptanedioate + N-Acetyl-D-glucosamine(anhydrous)N-Acetylmuramic acid in the cytosol. N-Acetyl-D-glucosamine(anhydrous)N-Acetylmuramyl-tripeptide amidase, encoded by k141_928_flag_1_multi_6_0000_len_6664_4.
- N-Acetyl-D-glucosamine(anhydrous)N-Acetylmuramic acid + H2O => N-Acetyl-D-glucosamine + 1,6-anhydrous-N-Acetylmuramate in the cytosol. N-Acetyl-D-glucosamine(anhydrous)N-Acetylmuramyl beta -1,4-N-acetylglucosaminidase, encoded by k141_1603_flag_1_multi_6_0000_len_12587_5 or k141_985_flag_1_multi_6_0000_len_6339_1.
- N-Acetyl-D-glucosamine + ATP => N-Acetyl-D-glucosamine 6-phosphate + ADP + H+ in the cytosol. N-acetylglucosamine kinase (EC 2.7.1.59), encoded by k141_1303_flag_1_multi_5_0000_len_1821_2.
- 1,6-anhydrous-N-Acetylmuramate + ATP + H2O => N-acetylmuramate 6-phosphate + ADP + H+ in the cytosol. 1,6-anhydrous-N-Acetylmuramate kinase, encoded by k141_981_flag_1_multi_7_0000_len_6662_2.
- N-Acetyl-D-glucosamine(anhydrous)N-Acetylmuramyl-tripeptide + H2O => N-Acetyl-D-glucosamine + 1,6-anhydrous-N-Acetylmuramyl-tripeptide in the cytosol. N-Acetyl-D-glucosamine(anhydrous)N-Acetylmuramyl-tripeptide beta -1,4-N-acetylglucosaminidase, encoded by k141_1603_flag_1_multi_6_0000_len_12587_5 or k141_985_flag_1_multi_6_0000_len_6339_1.
- 1,6-anhydrous-N-Acetylmuramyl-tripeptide + H2O => L-alanine-D-glutamate-meso-2,6-diaminoheptanedioate + 1,6-anhydrous-N-Acetylmuramate in the cytosol. Anhydrous-N-Acetylmuramyl-tripeptide amidase, encoded by k141_928_flag_1_multi_6_0000_len_6664_4.
- N-Acetyl-D-glucosamine(anhydrous)N-Acetylmuramyl-tetrapeptide + H2O => L-alanine-D-glutamate-meso-2,6-diaminoheptanedioate-D-alanine + N-Acetyl-D-glucosamine(anhydrous)N-Acetylmuramic acid in the periplasm. N-Acetyl-D-glucosamine(anhydrous)N-Acetylmuramyl-tetrapeptide amidase (periplasm), encoded by k141_61_flag_1_multi_5_0000_len_3086_1.
- L-alanine-D-glutamate-meso-2,6-diaminoheptanedioate-D-alanine [periplasm] + ATP [cytosol] + H2O [cytosol] => L-alanine-D-glutamate-meso-2,6-diaminoheptanedioate-D-alanine [cytosol] + ADP [cytosol] + H+ [cytosol] + Phosphate [cytosol]. Tetrapeptide (LalaDgluMdapDala) transport via ABC system (periplasm), encoded by k141_1286_flag_1_multi_6_0000_len_11054_7 and k141_1286_flag_1_multi_6_0000_len_11054_8 and k141_565_flag_1_multi_4_0000_len_10456_2 and k141_565_flag_1_multi_4_0000_len_10456_3 and k141_797_flag_1_multi_5_0000_len_5689_6.
- L-alanine-D-glutamate-meso-2,6-diaminoheptanedioate-D-alanine + H2O => L-alanine-D-glutamate-meso-2,6-diaminoheptanedioate + D-Alanine in the cytosol. Tetrapeptide L,D-carboxypeptidase, no gene assigned.
- N-Acetyl-D-glucosamine(anhydrous)N-Acetylmuramyl-tetrapeptide [periplasm] + H+ [periplasm] => N-Acetyl-D-glucosamine(anhydrous)N-Acetylmuramyl-tetrapeptide [cytosol] + H+ [cytosol]. GlcNAc-anhMurNAc tetrapeptide transport in via proton symport (periplasm), no gene assigned.
- N-Acetyl-D-glucosamine(anhydrous)N-Acetylmuramyl-tetrapeptide + H2O => L-alanine-D-glutamate-meso-2,6-diaminoheptanedioate-D-alanine + N-Acetyl-D-glucosamine(anhydrous)N-Acetylmuramic acid in the cytosol. N-Acetyl-D-glucosamine(anhydrous)N-Acetylmuramyl-tetrapeptide amidase, encoded by k141_928_flag_1_multi_6_0000_len_6664_4.
- N-Acetyl-D-glucosamine(anhydrous)N-Acetylmuramyl-tetrapeptide + H2O => D-Alanine + N-Acetyl-D-glucosamine(anhydrous)N-Acetylmuramyl-tripeptide in the cytosol. N-Acetyl-D-glucosamine(anhydrous)N-Acetylmuramyl-tetrapeptide L,D-carboxypeptidase, no gene assigned.
- N-Acetyl-D-glucosamine(anhydrous)N-Acetylmuramyl-tetrapeptide + H2O => N-Acetyl-D-glucosamine + 1,6-anhydrous-N-Acetylmuramyl-tetrapeptide in the cytosol. N-Acetyl-D-glucosamine(anhydrous)N-Acetylmuramyl-tetrapeptide beta -1,4-N-acetylglucosaminidase, encoded by k141_1603_flag_1_multi_6_0000_len_12587_5 or k141_985_flag_1_multi_6_0000_len_6339_1.
- 1,6-anhydrous-N-Acetylmuramyl-tetrapeptide + H2O => L-alanine-D-glutamate-meso-2,6-diaminoheptanedioate-D-alanine + 1,6-anhydrous-N-Acetylmuramate in the cytosol. Anhydrous-N-Acetylmuramyl-tetrapeptide amidase, encoded by k141_928_flag_1_multi_6_0000_len_6664_4.
- H2O + Two disacharide linked murein units, pentapeptide crosslinked tetrapeptide (A2pm->D-ala) (middle of chain) => Two linked disacharide pentapeptide and tetrapeptide murein units (uncrosslinked, middle of chain) in the periplasm. Murein D,D-endopeptidase (murein5px4p) (periplasm), encoded by k141_63_flag_1_multi_6_0000_len_9518_4.
- H2O + Three disacharide linked murein units (tetrapeptide crosslinked tetrapeptide (A2pm->D-ala) & tetrapeptide corsslinked tetrapeptide (A2pm->D-ala)) (middle of chain) => Three disacharide linked murein units (tetrapeptide crosslinked tetrapeptide (A2pm->D-ala), one uncrosslinked tetrapaptide) (middle of chain) in the periplasm. Murein D,D-endopeptidase (murein4px4px4p) (periplasm), encoded by k141_63_flag_1_multi_6_0000_len_9518_4.
- Three disacharide linked murein units (tetrapeptide crosslinked tetrapeptide (A2pm->D-ala), one uncrosslinked tetrapaptide) (middle of chain) => N-Acetyl-D-glucosamine(anhydrous)N-Acetylmuramyl-tetrapeptide + Two disacharide linked murein units, tetrapeptide corsslinked tetrapeptide (A2pm->D-ala) (middle of chain) in the periplasm. Murein lytic transglycosylase (murein4px4p4p) (periplasm), encoded by k141_132_flag_1_multi_5_0000_len_4410_4 or k141_1479_flag_1_multi_4_0000_len_7605_3 or k141_357_flag_1_multi_5_0000_len_2890_2 or k141_494_flag_1_multi_5_0000_len_2257_1 or k141_756_flag_1_multi_5_0000_len_1675_1.
- H2O + Two disacharide linked murein units, tetrapeptide corsslinked tetrapeptide (A2pm->D-ala) (middle of chain) => Two linked disacharide tetrapeptide murein units (uncrosslinked, middle of chain) in the periplasm. Murein D,D-endopeptidase (murein4px4p) (periplasm), encoded by k141_63_flag_1_multi_6_0000_len_9518_4.
- Two linked disacharide tetrapeptide murein units (uncrosslinked, middle of chain) => 2 N-Acetyl-D-glucosamine(anhydrous)N-Acetylmuramyl-tetrapeptide in the periplasm. Murein lytic transglycosylase (murein4p4p) (periplasm), encoded by k141_132_flag_1_multi_5_0000_len_4410_4 or k141_1479_flag_1_multi_4_0000_len_7605_3 or k141_357_flag_1_multi_5_0000_len_2890_2 or k141_494_flag_1_multi_5_0000_len_2257_1 or k141_756_flag_1_multi_5_0000_len_1675_1.
- H2O + Two disacharide linked murein units, tripeptide crosslinked tripeptide (A2pm->A2pm) (middle of chain) => Two linked disacharide tripeptide murein units (uncrosslinked, middle of chain) in the periplasm. Murein L,D-endopeptidase (murein3px3p) (periplasm), encoded by k141_125_flag_1_multi_4_0000_len_3208_1 or k141_1319_flag_1_multi_7_0000_len_13059_10 or k141_390_flag_1_multi_6_0000_len_13026_5 or k141_444_flag_1_multi_4_9406_len_13684_16 or k141_547_flag_1_multi_4_0000_len_8062_1 or k141_547_flag_1_multi_4_0000_len_8062_2.
- Two linked disacharide tripeptide murein units (uncrosslinked, middle of chain) => 2 N-Acetyl-D-glucosamine(anhydrous)N-Acetylmuramyl-tripeptide in the periplasm. Murein lytic transglycosylase (murein3p3p) (periplasm), encoded by k141_132_flag_1_multi_5_0000_len_4410_4 or k141_1479_flag_1_multi_4_0000_len_7605_3 or k141_357_flag_1_multi_5_0000_len_2890_2 or k141_494_flag_1_multi_5_0000_len_2257_1 or k141_756_flag_1_multi_5_0000_len_1675_1.
- H2O + Two disacharide linked murein units, pentapeptide corsslinked tripeptide (A2pm->A2pm) (middle of chain) => Two linked disacharide pentapeptide and tripeptide murein units (uncrosslinked, middle of chain) in the periplasm. Murein L,D-endopeptidase (murein5px3p) (periplasm), encoded by k141_125_flag_1_multi_4_0000_len_3208_1 or k141_1319_flag_1_multi_7_0000_len_13059_10 or k141_390_flag_1_multi_6_0000_len_13026_5 or k141_444_flag_1_multi_4_9406_len_13684_16 or k141_547_flag_1_multi_4_0000_len_8062_1 or k141_547_flag_1_multi_4_0000_len_8062_2.